A KEGG organism pathway
Organism: Pseudomonas chlororaphis subsp. aurantiaca (Prokaryotes > Bacteria > other Gammaproteobacteria > Pseudomonas)
Projected from a reference pathway through KEGG orthologs, so not all of it need apply to this organism.

## Reaction sequence 1
1. D-Fructose 6-phosphate <=> D-Mannose 6-phosphate. D-Mannose 6-phosphate <=> D-Fructose 6-phosphate (R00772, EC 5.3.1.8). Catalysed by mannose-1-phosphate guanylyltransferase / mannose-6-phosphate isomerase: JM49_04900, cpsB (JM49_09345), JM49_25180.
2. D-Mannose 6-phosphate <=> D-Mannose 1-phosphate (R01818, EC 5.4.2.8). Catalysed by phosphomannomutase / phosphoglucomutase: JM49_01035, JM49_09350.
3. D-Mannose 1-phosphate => GDP-mannose. GTP + D-Mannose 1-phosphate <=> Diphosphate + GDP-mannose (R00885, EC 2.7.7.13). Catalysed by mannose-1-phosphate guanylyltransferase / mannose-6-phosphate isomerase: JM49_04900, cpsB, JM49_25180.

## Reaction sequence 2
1. GDP-mannose => GDP-4-dehydro-6-deoxy-D-mannose. GDP-mannose <=> GDP-4-dehydro-6-deoxy-D-mannose + H2O (R00888, EC 4.2.1.47). Catalysed by GDPmannose 4,6-dehydratase: JM49_09365.
2. GDP-4-dehydro-6-deoxy-D-mannose <=> GDP-6-deoxy-D-mannose. GDP-6-deoxy-D-mannose + NAD+ <=> GDP-4-dehydro-6-deoxy-D-mannose + NADH + H+ (R03397, EC 1.1.1.281). Catalysed by GDP-4-dehydro-6-deoxy-D-mannose reductase: JM49_00325. Alternatively: GDP-6-deoxy-D-mannose + NADP+ <=> GDP-4-dehydro-6-deoxy-D-mannose + NADPH + H+ (R03399, EC 1.1.1.281). Catalysed by GDP-4-dehydro-6-deoxy-D-mannose reductase: JM49_00325.

## Reaction sequence 3
1. GDP-mannose => GDP-4-dehydro-6-deoxy-D-mannose. Reaction R00888 (JM49_09365), as in step 1 of reaction sequence 2.
2. GDP-4-dehydro-6-deoxy-D-mannose => GDP-6-deoxy-D-talose. GDP-6-deoxy-D-talose + NAD+ <=> GDP-4-dehydro-6-deoxy-D-mannose + NADH + H+ (R03396, EC 1.1.1.135). Catalysed by GDP-6-deoxy-D-talose 4-dehydrogenase: JM49_09370. Alternatively: GDP-6-deoxy-D-talose + NADP+ <=> GDP-4-dehydro-6-deoxy-D-mannose + NADPH + H+ (R03398, EC 1.1.1.135). Catalysed by GDP-6-deoxy-D-talose 4-dehydrogenase: JM49_09370.

## Further reactions
- D-Fructose => D-Fructose 6-phosphate. ATP + D-Fructose <=> ADP + D-Fructose 6-phosphate (R00760, EC 2.7.1.4). Catalysed by fructokinase: JM49_15730.
- D-Fructose 1,6-bisphosphate => D-Fructose 6-phosphate. D-Fructose 1,6-bisphosphate + H2O <=> D-Fructose 6-phosphate + Orthophosphate (R00762, EC 3.1.3.11). Catalysed by fructose-1,6-bisphosphatase I: JM49_28385.
- D-Fructose 1,6-bisphosphate <=> D-Glyceraldehyde 3-phosphate. D-Fructose 1,6-bisphosphate <=> Glycerone phosphate + D-Glyceraldehyde 3-phosphate (R01068, EC 4.1.2.13). Catalysed by fructose-bisphosphate aldolase, class II: JM49_02475.
- D-Glyceraldehyde 3-phosphate <=> Glycerone phosphate (R01015, EC 5.3.1.1). Catalysed by triosephosphate isomerase (TIM): JM49_26125.
- D-Fructose 1-phosphate <=> Glycerone phosphate + D-Glyceraldehyde (R02568, EC 4.1.2.13). Catalysed by fructose-bisphosphate aldolase, class II: JM49_02475.
- D-Fructose 1-phosphate => D-Fructose 1,6-bisphosphate. ATP + D-Fructose 1-phosphate <=> ADP + D-Fructose 1,6-bisphosphate (R13203, EC 2.7.1.56). Catalysed by 1-phosphofructokinase: JM49_26020.
- D-Fructose => D-Fructose 1-phosphate. Protein N(pi)-phospho-L-histidine + D-Fructose <=> Protein histidine + D-Fructose 1-phosphate (R03232, EC 2.7.1.202). Catalysed by fructose PTS system EIIBC or EIIC component: JM49_26015.
- GDP-mannose => GDP-D-mannuronate. GDP-mannose + H2O + 2 NAD+ <=> GDP-D-mannuronate + 2 NADH + 2 H+ (R00880, EC 1.1.1.132). Catalysed by GDP-mannose 6-dehydrogenase: JM49_25125.
- GDP-D-mannuronate => (beta-D-Mannuronate)n. GDP-D-mannuronate + (beta-D-Mannuronate)n <=> (beta-D-Mannuronate)n + GDP (R08692, EC 2.4.1.33). Catalysed by mannuronan synthase: JM49_25130; mannuronan synthase: JM49_25135.
- (beta-D-Mannuronate)n <=> (Alginate)n (R08693, EC 5.1.3.37). Catalysed by mannuronan 5-epimerase: JM49_25150.
- (Alginate)n <=> Oligouronide with 4-deoxy-alpha-L-erythro-hex-4-enopyranuronosyl group (R03706, EC 4.2.2.3). Catalysed by poly(beta-D-mannuronate) lyase: algL (JM49_25160).
- L-Fuculose 1-phosphate => (S)-Lactaldehyde + Glycerone phosphate. L-Fuculose 1-phosphate <=> Glycerone phosphate + (S)-Lactaldehyde (R02262, EC 4.1.2.17). Catalysed by L-fuculose-phosphate aldolase: JM49_23370.
- Mannitol <=> D-Fructose. Mannitol + NAD+ <=> D-Fructose + NADH + H+ (R00868, EC 1.1.1.67). Catalysed by mannitol 2-dehydrogenase: JM49_15720.

Name of this pathway: Fructose and mannose metabolism - Pseudomonas chlororaphis subsp. aurantiaca
KEGG pathway pcp00051
Class: Metabolism > Carbohydrate metabolism

## Modules complete in this genome
- GDP-Man biosynthesis, Fru-6P => GDP-Man (M01000)
- GDP-D-Rha biosynthesis, GDP-Man => GDP-D-Rha (M01018)
- GDP-6-deoxy-Tal biosynthesis, GDP-Man => GDP-6-deoxy-Tal (M01019)
